Cardiolipin Biosynthesis CL(10:0/15:0/16:0/23:1(9Z)) (PW004803)

Organism: Saccharomyces cerevisiae S288C
Source: YMDB

Proteins:
Probable 1-acyl-sn-glycerol-3-phosphate acyltransferase (SLC1, YDL052C, P33333); Glycerol-3-phosphate O-acyltransferase 1 (GPT1, YBL011W, P32784); Glycerol-3-phosphate O-acyltransferase 2 (GPT2, YKR067W, P36148); Lysophospholipid acyltransferase (ALE1, YOR175C, Q08548); CDP-diacylglycerol--glycerol-3-phosphate 3-phosphatidyltransferase (PGS1, YCL004W, P25578); Phosphatidate cytidylyltransferase (CDS1, YBR029C, P38221); Cardiolipin synthase (CRD1, YDL142C, Q07560); Lipase 5 (TGL5, YOR081C, Q12043); Lipase 4 (TGL4, YKR089C, P36165); Phosphatidylglycerophosphatase GEP4, mitochondrial (GEP4, YHR100C, P38812); Taz1p (N1NWI7); Cld1p (N1P9W4); Mitochondrial distribution and morphology protein 35 (MDM35, YKL053C-A, O60200); Mitochondrial distribution and morphology protein 10 (MDM10, YAL010C, P18409); Maintenance of mitochondrial morphology protein 1 (MMM1, YLL006W, P41800); Mitochondrial distribution and morphology protein 34 (MDM34, YGL219C, P53083); Phosphatidate cytidylyltransferase, mitochondrial (TAM41, YGR046W, P53230); Protein UPS1, mitochondrial (UPS1, YLR193C, Q05776); Lysophosphatidic acid:oleoyl-CoA acyltransferase 1 (LOA1, YPR139C, Q06508); Mitochondrial distribution and morphology protein 12 (MDM12, YOL009C, Q92328)

Metabolites:
Coenzyme A; Glycerol 3-phosphate; Pyrophosphate; LPA(16:0/0:0); Cytidine triphosphate; Palmityl-CoA; Dihydroxyacetone phosphate; Cytidine monophosphate; NADPH; NADP; hexadec-2-enoyl-CoA; palmitoyl-CoA; hydron; water; phosphate; PA(16:0/16:1(9Z)); CL(10:0/15:0/16:0/23:1(9Z)); 1-MLCL(0:0/16:0/16:0/16:0); 2-MLCL(16:0/16:0/16:0/0:0); CDP-DG(10:0/15:0); CDP-DG(16:0/23:1(9Z)); PA(10:0/15:0); PGP(16:0/16:0); PG(16:0/16:0); Glycerone phosphate

Reactions of these enzymes among the pathway's metabolites:
1. PA(10:0/15:0) + Hydrogen Ion + Cytidine triphosphate => Pyrophosphate + CDP-DG(10:0/15:0); enzyme: Phosphatidate cytidylyltransferase (CDS1), Phosphatidate cytidylyltransferase, mitochondrial (TAM41)
2. CDP-DG(10:0/15:0) + Glycerol 3-phosphate => PGP(16:0/16:0) + Hydrogen Ion + Cytidine monophosphate; enzyme: CDP-diacylglycerol--glycerol-3-phosphate 3-phosphatidyltransferase (PGS1)
3. PGP(16:0/16:0) + water => phosphate + PG(16:0/16:0); enzyme: Phosphatidylglycerophosphatase GEP4, mitochondrial (GEP4)
4. PG(16:0/16:0) + CDP-DG(16:0/23:1(9Z)) => Cytidine monophosphate + Hydrogen Ion + CL(10:0/15:0/16:0/23:1(9Z)); enzyme: Cardiolipin synthase (CRD1)
5. CL(10:0/15:0/16:0/23:1(9Z)) => 1-MLCL(0:0/16:0/16:0/16:0); enzyme: Cld1p (N1P9W4)
6. 2-MLCL(16:0/16:0/16:0/0:0) => CL(10:0/15:0/16:0/23:1(9Z)); enzyme: Taz1p (N1NWI7)